2702.96 (emmamglass/Gardnerella_Pangenome): Ubiquinone and other terpenoid-quinone biosynthesis
Organism: Gardnerella vaginalis
9 reactions and 6 genes.
The model file names no subsystems; reactions are grouped by the subsystem or pathway that their identifiers have in BiGG, VMH, KEGG or MetaCyc, so a group may be only a fragment of its pathway.
Identifiers like bgx:ESN35_09405 are KEGG genes, often of other species, which seem to stand in for this genome's matching genes.

- L-Tyrosine + 2-Oxoglutarate ⇌ p-hydroxyphenylpyruvate + L-Glutamate in the cytosol. Tyrosine Transaminase (EC 2.6.1.1, 2.6.1.5, 2.6.1.57), encoded by bgx:ESN35_09405 or mdv:C5Q96_00430 or bgx:ESN35_02905.
- 1-4-Dihydroxy-2-naphthoate + Phytyl diphosphate → Demethylphylloquinone + CO2 + PPi + 2 H+ in the cytosol. rxn04673 (EC 2.5.1.-), encoded by bpsc:BBPC_0404.
- S-Adenosyl-L-methionine + Demethylphylloquinone → S-Adenosyl-homocysteine + H+ + Vitamin K1 in the cytosol. rxn04674 (EC 2.1.1.163), encoded by stf:Ssal_02068.
- 2-Polyprenyl-6-methoxy-1,4-benzoquinone + S-Adenosyl-L-methionine ⇌ 2-Polyprenyl-3-methyl-6-methoxy-1,4-benzoquinone + S-Adenosyl-homocysteine + H+ in the cytosol. R08774 (EC 2.1.1.201), encoded by stf:Ssal_02068.
- S-Adenosyl-L-methionine + 2dmmq7 ⇌ S-Adenosyl-homocysteine + H+ + mql7 in the cytosol. S-Adenosyl-L-Methione:Demethylmenaquinone Methyltransferase (EC 2.1.1.163), encoded by stf:Ssal_02068.
- Demethylmenaquinol + S-Adenosyl-L-methionine ⇌ S-Adenosyl-homocysteine + H+ + Menaquinol in the cytosol. S-adenosyl-L-methione:demethylmenaquinol methyltransferase (EC 2.1.1.163), encoded by stf:Ssal_02068.
- mql7 + NADH + H+ ⇌ Menaquinol + NAD in the cytosol. Nadh:Menaquinone Oxidoreductase (EC 1.6.5.2), encoded by rsp:RSP_3025.
- Vitamin K1 + AH2 ⇌ Phytonadiol + A in the cytosol. Nadh:Phylloquinone Oxidoreductase (EC 1.6.5.2), encoded by rsp:RSP_3025.
- 2-Octaprenyl-6-methoxy-1,4-benzoquinone + S-Adenosyl-L-methionine → 2-Octaprenyl-3-methyl-6-methoxy-1,4-benzoquinone + S-Adenosyl-homocysteine + H+ in the cytosol. rxn03397_c (EC 2.1.1.201), encoded by stf:Ssal_02068.

Genes: bgx:ESN35_09405, mdv:C5Q96_00430, bgx:ESN35_02905, rsp:RSP_3025, bpsc:BBPC_0404, stf:Ssal_02068